EMBL GEMs Staphylococcus arlettae CVD059: Sterol Biosynthesis
Organism: Staphylococcus arlettae CVD059
6 reactions and 3 genes.
The model file names no subsystems; reactions are grouped by the subsystem or pathway that their identifiers have in BiGG, VMH, KEGG or MetaCyc, so a group may be only a fragment of its pathway.

- ATP + R Mevalonate => ADP + H+ + R 5 Phosphomevalonate in the cytosol. Mevalonate kinase  atp (EC 2.7.1.36), encoded by WP_002510782.1.
- ATP + R 5 Phosphomevalonate => ADP + R 5 Diphosphomevalonate in the cytosol. Phosphomevalonate kinase (EC 2.7.4.2), encoded by MUA37_RS11060 [WP_002510784_1].
- ATP + R 5 Diphosphomevalonate => ADP + CO2 + Isopentenyl diphosphate + Phosphate in the cytosol. Diphosphomevalonate decarboxylase (EC 4.1.1.33), encoded by WP_002510783.1.
- CTP + R Mevalonate => CDP + H+ + R 5 Phosphomevalonate in the cytosol. Mevalonate kinase  ctp (EC 2.7.1.36), encoded by WP_002510782.1.
- GTP + R Mevalonate => GDP + H+ + R 5 Phosphomevalonate in the cytosol. Mevalonate kinase  gtp (EC 2.7.1.36), encoded by WP_002510782.1.
- UTP + R Mevalonate => H+ + UDP + R 5 Phosphomevalonate in the cytosol. Mevalonate kinase  utp (EC 2.7.1.36), encoded by WP_002510782.1.

Genes: WP_002510783.1, WP_002510782.1, MUA37_RS11060